Cardiolipin Biosynthesis CL(10:0/a-17:0/i-18:0/25:0) (SMP0180034)

Organism: Homo sapiens
Category: Metabolic

Description
Cardiolipin (CL) is an important component of the inner mitochondrial membrane where it constitutes about 20% of the total lipid composition. It is essential for the optimal function of numerous enzymes that are involved in mitochondrial energy metabolism (Wikipedia). Cardiolipin biosynthesis occurs mainly in the mitochondria, but there also exists an alternative synthesis route for CDP-diacylglycerol that takes place in the endoplasmic reticulum. This second route may supplement this pathway. All membrane-localized enzymes are coloured dark green in the image. First, dihydroxyacetone phosphate (or glycerone phosphate) from glycolysis is used by the cytosolic enzyme glycerol-3-phosphate dehydrogenase [NAD(+)] to synthesize sn-glycerol 3-phosphate. Second, the mitochondrial outer membrane enzyme glycerol-3-phosphate acyltransferase esterifies an acyl-group to the sn-1 position of sn-glycerol 3-phosphate to form 1-acyl-sn-glycerol 3-phosphate (lysophosphatidic acid or LPA). Third, the enzyme 1-acyl-sn-glycerol-3-phosphate acyltransferase converts LPA into phosphatidic acid (PA or 1,2-diacyl-sn-glycerol 3-phosphate) by esterifying an acyl-group to the sn-2 position of the glycerol backbone. PA is then transferred to the inner mitochondrial membrane to continue cardiolipin synthesis. Fourth, magnesium-dependent phosphatidate cytidylyltransferase catalyzes the conversion of PA into CDP-diacylglycerol. Fifth, CDP-diacylglycerol--glycerol-3-phosphate 3-phosphatidyltransferase synthesizes phosphatidylglycerophosphate (PGP). Sixth, phosphatidylglycerophosphatase and protein-tyrosine phosphatase dephosphorylates PGP to form phosphatidylglycerol (PG). Last, cardiolipin synthase catalyzes the synthesis of cardiolipin by transferring a phosphatidyl group from a second CDP-diacylglycerol to PG. It requires a divalent metal cation cofactor.

References
PMID 16678169, PMID 21173190, PMID 22409430, PMID 16460752, PMID 24549054, PMID 7772607, PMID 14702039, PMID 17974005